Cardiolipin Biosynthesis CL(8:0/8:0/12:0/24:0) (SMP0288362)

Organism: Homo sapiens
Category: Metabolite Pathway / Metabolic

Summary
Cardiolipin (CL) is an important component of the inner mitochondrial membrane where it constitutes about 20% of the total lipid composition. It is essential for the optimal function of numerous enzymes that are involved in mitochondrial energy metabolism (Wikipedia). Cardiolipin biosynthesis occurs mainly in the mitochondria, but there also exists an alternative synthesis route for CDP-diacylglycerol that takes place in the endoplasmic reticulum. This second route may supplement this pathway. All membrane-localized enzymes are coloured dark green in the image. First, dihydroxyacetone phosphate (or glycerone phosphate) from glycolysis is used by the cytosolic enzyme glycerol-3-phosphate dehydrogenase [NAD(+)] to synthesize sn-glycerol 3-phosphate. Second, the mitochondrial outer membrane enzyme glycerol-3-phosphate acyltransferase esterifies an acyl-group to the sn-1 position of sn-glycerol 3-phosphate to form 1-acyl-sn-glycerol 3-phosphate (lysophosphatidic acid or LPA). Third, the enzyme 1-acyl-sn-glycerol-3-phosphate acyltransferase converts LPA into phosphatidic acid (PA or 1,2-diacyl-sn-glycerol 3-phosphate) by esterifying an acyl-group to the sn-2 position of the glycerol backbone. PA is then transferred to the inner mitochondrial membrane to continue cardiolipin synthesis. Fourth, magnesium-dependent phosphatidate cytidylyltransferase catalyzes the conversion of PA into CDP-diacylglycerol. Fifth, CDP-diacylglycerol--glycerol-3-phosphate 3-phosphatidyltransferase synthesizes phosphatidylglycerophosphate (PGP). Sixth, phosphatidylglycerophosphatase and protein-tyrosine phosphatase dephosphorylates PGP to form phosphatidylglycerol (PG). Last, cardiolipin synthase catalyzes the synthesis of cardiolipin by transferring a phosphatidyl group from a second CDP-diacylglycerol to PG. It requires a divalent metal cation cofactor.

Reactions among these elements
1. Dihydroxyacetone phosphate + NADH => Glycerol 3-phosphate + NAD; enzyme: Glycerol-3-phosphate dehydrogenase [NAD(+)], cytoplasmic (GPD1)
2. Octanoyl-CoA + Glycerol 3-phosphate => Coenzyme A + LysoPA(8:0/0:0); enzyme: Glycerol-3-phosphate acyltransferase (GPAM)
3. LysoPA(8:0/0:0) + Octanoyl-CoA => Coenzyme A + PA(8:0/8:0); enzyme: 1-Acyl-sn-glycerol-3-phosphate acyltransferase epsilon

Proteins
Glycerol-3-phosphate dehydrogenase [NAD(+)], cytoplasmic (GPD1, P21695); 1-Acyl-sn-glycerol-3-phosphate acyltransferase epsilon (AGPAT5, Q9NUQ2); Phosphatidate cytidylyltransferase 2 (CDS2, O95674); CDP-diacylglycerol--glycerol-3-phosphate 3-phosphatidyltransferase, mitochondrial (PGS1, Q32NB8); Phosphatidylglycerophosphatase and protein-tyrosine phosphatase 1 (PTPMT1, Q8WUK0); Cardiolipin synthase (CRLS1, Q9UJA2); Glycerol-3-phosphate acyltransferase

Genes in the diagram
GPAM

Metabolites
CDP-DG(12:0/24:0); Coenzyme A; Cytidine monophosphate; Cytidine triphosphate; Dihydroxyacetone phosphate; Glycerol 3-phosphate; Hydrogen Ion; LysoPA(8:0/0:0); NAD; NADH; Octanoyl-CoA; PA(8:0/8:0); PG(16:0/16:0); Phosphate; Pyrophosphate; Water

References
PMID 16678169, PMID 21173190, PMID 22409430, PMID 16460752, PMID 24549054, PMID 7772607, PMID 14702039, PMID 17974005